Pentose phosphate pathway in an organism or community that the file does not name
Subsystem of mutant_ilvE (IdunBurgos/SteadierCom-Case-Studies), a genome-scale metabolic model of an organism or community that the file does not name. It holds 12 reactions and 14 genes.
The model file names no subsystems; reactions are grouped by the subsystem or pathway that their identifiers have in BiGG, VMH, KEGG or MetaCyc, so a group may be only a fragment of its pathway.

1. Glucose 6-phosphate dehydrogenase, EC 1.1.1.363, 1.1.1.49
   D-Glucose 6-phosphate + NADP+ <=> 6-phospho-D-glucono-1,5-lactone + H+ + NADPH  (cytosol)
   Genes: zwf

2. 6-phosphogluconolactonase, EC 3.1.1.31
   6-phospho-D-glucono-1,5-lactone + H2O => 6-Phospho-D-gluconate + H+  (cytosol)
   Genes: pgl

3. 6-phosphogluconate dehydratase, EC 4.2.1.12
   6-Phospho-D-gluconate => 2-Dehydro-3-deoxy-D-gluconate 6-phosphate + H2O  (cytosol)
   Genes: edd

4. 2-dehydro-3-deoxy-phosphogluconate aldolase, EC 4.1.2.14, 4.1.2.55
   2-Dehydro-3-deoxy-D-gluconate 6-phosphate => Glyceraldehyde 3-phosphate + Pyruvate  (cytosol)
   Genes: eda

5. Transaldolase, EC 2.2.1.2
   Glyceraldehyde 3-phosphate + Sedoheptulose 7-phosphate <=> D-Erythrose 4-phosphate + D-Fructose 6-phosphate  (cytosol)
   Genes: talB or talA

6. Sedoheptulose 1,7-bisphosphate D-glyceraldehyde-3-phosphate-lyase, EC 4.1.2.13
   Sedoheptulose 1,7-bisphosphate <=> Dihydroxyacetone phosphate + D-Erythrose 4-phosphate  (cytosol)
   Genes: fbaA

7. Transketolase, EC 2.2.1.1
   D-Erythrose 4-phosphate + D-Xylulose 5-phosphate <=> D-Fructose 6-phosphate + Glyceraldehyde 3-phosphate  (cytosol)
   Genes: tktA or tktB

8. Transketolase, EC 2.2.1.1
   Alpha-D-Ribose 5-phosphate + D-Xylulose 5-phosphate <=> Glyceraldehyde 3-phosphate + Sedoheptulose 7-phosphate  (cytosol)
   Genes: tktA or tktB

9. Phosphofructokinase (s7p), EC 2.7.1.11
   ATP + Sedoheptulose 7-phosphate => ADP + H+ + Sedoheptulose 1,7-bisphosphate  (cytosol)
   Genes: pfkA

10. Phosphogluconate dehydrogenase, EC 1.1.1.44, 1.1.1.351
   6-Phospho-D-gluconate + NADP+ => CO2 + NADPH + D-Ribulose 5-phosphate  (cytosol)
   Genes: gnd

11. Ribulose 5-phosphate 3-epimerase, EC 5.1.3.1
   D-Ribulose 5-phosphate <=> D-Xylulose 5-phosphate  (cytosol)
   Genes: rpe

12. Ribose-5-phosphate isomerase, EC 5.3.1.6
   Alpha-D-Ribose 5-phosphate <=> D-Ribulose 5-phosphate  (cytosol)
   Genes: rpiA or rpiB